One subsystem of EMBL GEMs Escherichia coli O104 H4 str 2011C 3493, a genome-scale metabolic model of Escherichia coli O104 H4 str 2011C 3493: 7 reactions and 10 genes.
The model file names no subsystems; reactions are grouped by the subsystem or pathway that their identifiers have in BiGG, VMH, KEGG or MetaCyc, so a group may be only a fragment of its pathway.

1. Glutaminase, EC 6.3.5.5
   L-Glutamine + H2O => L-Glutamate + Ammonium  (periplasm)
   Genes: YP_006777653.1

2. Glutamine synthetase, EC 6.3.1.2
   ATP + L-Glutamate + Ammonium => ADP + L-Glutamine + H+ + Phosphate  (cytosol)
   Genes: YP_006779455.1 or YP_006781552.1

3. Glutaminase, EC 6.3.5.5
   L-Glutamine + H2O => L-Glutamate + Ammonium  (cytosol)
   Genes: YP_006777653.1 or YP_006778873.1 or YP_006779262.1 or YP_006780484.1

4. Glutamate Decarboxylase, EC 4.1.1.15
   L-Glutamate + H+ => 4-Aminobutanoate + CO2  (cytosol)
   Genes: YP_006779296.1

5. Glutamate dehydrogenase  NAD, EC 1.4.1.4
   L-Glutamate + H2O + Nicotinamide adenine dinucleotide => 2-Oxoglutarate + H+ + Nicotinamide adenine dinucleotide - reduced + Ammonium  (cytosol)
   Genes: YP_006778926.1

6. Glutamate dehydrogenase (NADP), EC 1.4.1.4
   L-Glutamate + H2O + Nicotinamide adenine dinucleotide phosphate <=> 2-Oxoglutarate + H+ + Nicotinamide adenine dinucleotide phosphate - reduced + Ammonium  (cytosol)
   Genes: YP_006778926.1

7. Glutamate synthase (NADPH), EC 1.4.1.13
   2-Oxoglutarate + L-Glutamine + H+ + Nicotinamide adenine dinucleotide phosphate - reduced => 2 L-Glutamate + Nicotinamide adenine dinucleotide phosphate  (cytosol)
   Genes: YP_006777305.1 and YP_006777306.1

Subsystem: Glutamate metabolism